Lysine metabolism in Homo sapiens
Subsystem of Recon3D (draeger-lab/ModelPolisher), a genome-scale metabolic model of Homo sapiens. It holds 31 reactions and 43 genes.

- Oxygen + H2O + L-Lysine -> Hydrogen Peroxide + Ammonium + 6-Amino-2-Oxohexanoic Acid in the peroxisome. Transport of L-Lysine Oxidase, Peroxisomal (EC 1.4.3.14), no gene assigned. PMID 10485319, 10772957, 6811962.
- 6-Amino-2-Oxohexanoic Acid -> 1-Piperideine-2-Carboxylate + H2O in the peroxisome. Ppd2Cspp (EC 2.7.1.33), no gene assigned. PMID 10485319, 10772957. spontaneous cyclization reaction  MM
- H+ + 1-Piperideine-2-Carboxylate + NADH -> L-Pipecolic Acid + NAD+ in the peroxisome. Delta1-Piperideine-2-Carboxylate Reductase, Perixosomal (EC 1.5.1.1, 1.5.1.21), no gene assigned. PMID 10485319, 10772957.
- L-Pipecolic Acid + Oxygen -> H+ + Hydrogen Peroxide + 1-Piperideine-6-Carboxylate in the peroxisome. L-Pipecolate Oxidase, Peroxisomal (EC 1.5.3.7), encoded by PIPOX. PMID 10772957.
- H+ + NADPH + 2-Oxoglutarate + L-Lysine -> H2O + NADP+ + L-Saccharopinate in the mitochondrion. Saccharopine Dehydrogenase (NADP, L-Lysine Forming), Mitochondrial (EC 1.5.1.8), encoded by AASS. PMID 10775527.
- H2O + NADP+ + L-Saccharopinate -> H+ + NADPH + L-Glutamate + L-Allysine in the mitochondrion. Saccharopine Dehydrogenase (NAD, L-Glutamate Forming), Mitochondrial (EC 1.5.1.10), encoded by AASS. PMID 10775527.
- H2O + NAD+ + L-Allysine -> 2 H+ + L-2-Aminoadipate + NADH in the mitochondrion. L-Aminoadipate-Semialdehyde Dehydrogenase (NADH), Mitochondrial (EC 1.2.1.31), no gene assigned. PMID 15865210. MM. Found under reaction synonym name: 2-aminoadipic 6-semialdehyde dehydrogenase; Evidence was from mouse with identification of good human ortholog for U26 in the mouse that catalyzes this reaction.  There was NOT evidence here specific to mitochondria, though.  (Nathan Price)
- L-2-Aminoadipate + 2-Oxoglutarate <-> 2-Oxoadipate + L-Glutamate in the mitochondrion. L-2-Aminoadipate:2-Oxoglutarate Aminotransferase Lysine Biosynthesis Lysine Degradation (EC 2.6.1.39), encoded by AADAT. PMID 8087205.
- NAD+ + 2-Oxoadipate + CoA -> NADH + CO2 + Glutaryl Coenzyme A in the mitochondrion. 2-Oxoadipate:Lipoamde 2-Oxidoreductase (Decarboxylating And Acceptor-Succinylating), Mitochondrial (EC 2.3.1.61), encoded by (OGDH and DLD and PDHX and DLST) or (OGDH and DLD and PDHX and DLST).
- Glutaryl Coenzyme A + FAD -> FADH2 + Trans-Delta-2-Glutaryl Coenzyme A in the mitochondrion. Acyl Coenzyme A Dehydrogenase for Glutaryl Coenzyme A, Forming Trans-Delta-2-Glutaryl Coenzyme A, no gene assigned. PMID 16573641, 18348873, 16111821. Authors suggested that the abnormal organic aciduria occurred as a result of primary glutaryl-CoA dehydrogenase deficiency, conversion of some glutaryl-CoA to glutaconyl-CoA by, for example, fatty acyl-CoA dehydrogenase (and hence inhibition of the latter towards their more normal substrates), hydration of glutaconyl-CoA to 3-OH-glutaryl-CoA by enoyl-CoA hydratase, and hence, deacylcation of the accumulated CoA esters.
- H2O + Trans-Delta-2-Glutaryl Coenzyme A -> 3-Hydroxy-Glutaryl Coenzyme A in the mitochondrion. Acyl Coenzyme A Dehydrogenase for Glutaryl Coenzyme A, Forming 3-Hydroxy-Glutaryl Coenzyme A, no gene assigned. PMID 16573641, 18348873, 16111821. Authors suggested that the abnormal organic aciduria occurred as a result of primary glutaryl-CoA dehydrogenase deficiency, conversion of some glutaryl-CoA to glutaconyl-CoA by, for example, fatty acyl-CoA dehydrogenase (and hence inhibition of the latter towards their more normal substrates), hydration of glutaconyl-CoA to 3-OH-glutaryl-CoA by enoyl-CoA hydratase, and hence, deacylcation of the accumulated CoA esters.
- H2O + 3-Hydroxy-Glutaryl Coenzyme A -> H+ + CoA + 3-Hydroxy-Glutarate in the mitochondrion. Formation of 3-Hydroxy-Glutarate, no gene assigned. PMID 16573641, 18348873, 16111821. Authors suggested that the abnormal organic aciduria occurred as a result of primary glutaryl-CoA dehydrogenase deficiency, conversion of some glutaryl-CoA to glutaconyl-CoA by, for example, fatty acyl-CoA dehydrogenase (and hence inhibition of the latter towards their more normal substrates), hydration of glutaconyl-CoA to 3-OH-glutaryl-CoA by enoyl-CoA hydratase, and hence, deacylcation of the accumulated CoA esters.
- Glutaryl Coenzyme A + FAD -> FADH2 + Glutaconyl Coenzyme A in the mitochondrion. Formation of Glutaconyl Coenzyme A, no gene assigned. PMID 16573641, 18348873, 16111821, 15922108. Authors suggested that the abnormal organic aciduria occurred as a result of primary glutaryl-CoA dehydrogenase deficiency, conversion of some glutaryl-CoA to glutaconyl-CoA by, for example, fatty acyl-CoA dehydrogenase (and hence inhibition of the latter towards their more normal substrates), hydration of glutaconyl-CoA to 3-OH-glutaryl-CoA by enoyl-CoA hydratase, and hence, deacylcation of the accumulated CoA esters.
- H2O + Glutaconyl Coenzyme A -> H+ + CoA + Glutaconate in the mitochondrion. Formation of Glutaconic Acid, no gene assigned. PMID 16573641, 18348873, 16111821, 15922108. Authors suggested that the abnormal organic aciduria occurred as a result of primary glutaryl-CoA dehydrogenase deficiency, conversion of some glutaryl-CoA to glutaconyl-CoA by, for example, fatty acyl-CoA dehydrogenase (and hence inhibition of the latter towards their more normal substrates), hydration of glutaconyl-CoA to 3-OH-glutaryl-CoA by enoyl-CoA hydratase, and hence, deacylcation of the accumulated CoA esters.
- H2O + NAD+ + L-Saccharopinate <-> H+ + NADH + L-Glutamate + L-Allysine in the mitochondrion. N6- (L-1, 3-Dicarboxypropyl)-L-Lysine:NAD+ Oxidoreductase (EC 1.5.1.9), encoded by AASS. PMID 235294, 4774398.
- H2O + H+ + 1-Piperideine-6-Carboxylate <-> L-Allysine in the cytosol. Dopamine Beta-Monooxygenase (EC 1.14.17.1), no gene assigned. PMID 3443096, 7759508, 9763470.
- H2O + NAD+ + L-Allysine -> 2 H+ + L-2-Aminoadipate + NADH in the cytosol. L-2-Aminoadipate-6-Semialdehyde:NAD+ 6-Oxidoreductase Lysine Degradation (EC 1.2.1.31), encoded by ALDH7A1. PMID 2160277.
- L-2-Aminoadipate [cytosol] + 2-Oxoglutarate [mitochondrion] -> L-2-Aminoadipate [mitochondrion] + 2-Oxoglutarate [cytosol]. L-2-Aminoadipate Shuttle (Cytosol/Mitochondria), encoded by SLC25A21. PMID 11083877. SAB PMID 11083877
- L-2-Aminoadipate + 2-Oxoglutarate <-> 2-Oxoadipate + L-Glutamate in the cytosol. 2-Aminoadipate Transaminase, Irreversible (EC 2.6.1.39), encoded by AADAT or AADAT. PMID 12126930.
- H+ + NADH + 2-Oxoadipate <-> NAD+ + 2-Hydroxyadipic Acid in the cytosol. Hydroxylation of 2-Oxoadipate (EC 1.1.1.172), no gene assigned. PMID 21962087. smiley solution for gap filling
- Oxygen + 2-Oxoglutarate + 4-(Trimethylammonio)Butanoate -> CO2 + L-Carnitine + Succinate in the cytosol. 4-Trimethylammoniobutanoate, 2-Oxoglutarate:Oxygen Oxidoreductase (3-Hydroxylating) (EC 1.14.11.1), encoded by BBOX1. PMID 9753662.
- Oxygen + 2-Oxoglutarate + N6,N6,N6-Trimethyl-L-Lysine -> CO2 + Succinate + 3-Hydroxy-N6,N6,N6-Trimethyl-L-Lysine in the cytosol. Trimethyllysine Dioxygenase (EC 1.14.11.8), encoded by TMLHE. PMID 11431483, 11802770, 627563.
- H+ + 3-Hydroxy-N6,N6,N6-Trimethyl-L-Lysine -> Glycine + 4-Trimethylammoniobutanal in the cytosol. Glycine Hydroxymethyltransferase (EC 2.1.2.1), encoded by SHMT1 or SHMT1. PMID 627563. MM-accoding to Hulse et. al (1978)
- H2O + NAD+ + 4-Trimethylammoniobutanal -> 2 H+ + NADH + 4-(Trimethylammonio)Butanoate in the cytosol. 4-Trimethylaminobutyraldehyde Dehydrogenase (EC 1.2.1.47), encoded by ALDH9A1. PMID 10702312, 8645224, 8786138.
- H2O + Acetyl-L-Lysine <-> Acetate + L-Lysine in the cytosol. Hydrolysis of Acetyl-Lysine (EC 3.5.1.17), no gene assigned. PMID 21962087. smiley solution for gap filling
- L-Lysine + Carbamoyl Phosphate <-> H+ + Orthophosphate + Homocitrulline in the cytosol. Formation of Homocitrulline (EC 2.1.3.8), no gene assigned. PMID 21962087. smiley solution for gap filling. One proton added to product side for mass and charge balancing.
- Acetyl Coenzyme A + L-Lysine -> H+ + CoA + Acetyl-L-Lysine in the mitochondrion. Acetylation of Lysine, no gene assigned. PMID 21962087. smiley solution for gap filling. One proton added to product side for mass and charge balancing.
- S-Adenosyl-L-Methionine + Peptidyl-L-Lysine -> S-Adenosyl-L-Homocysteine + Protein N6-Methyl-L-Lysine in the cytosol. HMR 6975 (EC 2.1.1.43), encoded by KMT2E or KMT2C or SETD1A or SUV39H1 or DOT1L or KMT2B or NSD2 or KMT5B or ASH1L or KMT2A or KMT5C or SETDB2 or SETD1B or SETDB1 or SETD7 or NSD3 or SUV39H2 or NSD1 or KMT2D or SETMAR or EHMT1 or SETD2 or KMT5A or SMYD3 or EHMT2.
- S-Adenosyl-L-Methionine + Protein N6-Methyl-L-Lysine -> S-Adenosyl-L-Homocysteine + Protein N6,N6-Dimethyl-L-Lysine in the cytosol. S-Adenosyl-L-Methionine:Cytochrome-C-L-Lysine N6-Methyltransferase (EC 2.1.1.43), encoded by KMT2E or KMT2C or SETD1A or SUV39H1 or DOT1L or KMT2B or NSD2 or KMT5B or ASH1L or KMT2A or KMT5C or SETDB2 or SETD1B or SETDB1 or SETD7 or NSD3 or SUV39H2 or NSD1 or KMT2D or SETMAR or EHMT1 or SETD2 or KMT5A or SMYD3 or EHMT2.
- S-Adenosyl-L-Methionine + Protein N6,N6-Dimethyl-L-Lysine -> S-Adenosyl-L-Homocysteine + Protein N6,N6,N6-Trimethyl-L-Lysine in the cytosol. S-Adenosyl-L-Methionine:Cytochrome-C-L-Lysine N6-Methyltransferase (EC 2.1.1.43), encoded by KMT2E or KMT2C or SETD1A or SUV39H1 or DOT1L or KMT2B or NSD2 or KMT5B or ASH1L or KMT2A or KMT5C or SETDB2 or SETD1B or SETDB1 or SETD7 or NSD3 or SUV39H2 or NSD1 or KMT2D or SETMAR or EHMT1 or SETD2 or KMT5A or SMYD3 or EHMT2.
- H2O + Protein N6,N6,N6-Trimethyl-L-Lysine -> H+ + N6,N6,N6-Trimethyl-L-Lysine in the cytosol. Signal Peptidase I (EC 3.4.21.89, 3.4.-.-), encoded by SPCS1 or SPCS2 or SPCS3 or SEC11A or SEC11C.